Membrane Lipid Metabolism in an organism or community that the file does not name
Subsystem of bin.9.permissive (franciscozorrilla/metaGEM), a genome-scale metabolic model of an organism or community that the file does not name. It holds 7 reactions and 1 gene.
The model file names no subsystems; reactions are grouped by the subsystem or pathway that their identifiers have in BiGG, VMH, KEGG or MetaCyc, so a group may be only a fragment of its pathway.

- 2 Acetyl-CoA ⇌ Acetoacetyl-CoA + Coenzyme A in the cytosol. Acetyl-CoA C-acetyltransferase (EC 2.3.1.9), encoded by NODE_301_length_1642_cov_2_293006.
- Acetyl-CoA + Butanoyl-CoA ⇌ 3-Oxohexanoyl-CoA + Coenzyme A in the cytosol. Acetyl-CoA C-acyltransferase (butanoyl-CoA) (r) (EC 2.3.1.9), no gene assigned.
- 3-Oxohexanoyl-CoA + H+ + Nicotinamide adenine dinucleotide - reduced ⇌ (S)-3-Hydroxyhexanoyl-CoA + Nicotinamide adenine dinucleotide in the cytosol. 3-hydroxyacyl-CoA dehydrogenase (3-oxohexanoyl-CoA) (EC 1.1.1.35), no gene assigned.
- (S)-3-Hydroxyhexanoyl-CoA ⇌ H2O + Trans-Hex-2-enoyl-CoA in the cytosol. 3-hydroxyacyl-CoA dehydratase (3-hydroxyhexanoyl-CoA) (EC 4.2.1.74), no gene assigned.
- Flavin adenine dinucleotide oxidized + Hexanoyl-CoA (n-C6:0CoA) ⇌ Flavin adenine dinucleotide reduced + Trans-Hex-2-enoyl-CoA in the cytosol. Acyl-CoA dehydrogenase (hexanoyl-CoA) (EC 1.3.99.3), no gene assigned.
- Acetyl-CoA + ATP + Bicarbonate → ADP + H+ + Malonyl-CoA + Phosphate in the cytosol. Acetyl-CoA carboxylase (EC 6.4.1.2), no gene assigned.
- Acyl carrier protein + Malonyl-CoA ⇌ Coenzyme A + Malonyl-[acyl-carrier protein] in the cytosol. Malonyl-CoA-ACP transacylase (EC 2.3.1.86), no gene assigned.